C5-Branched dibasic acid metabolism - Mycobacterium tuberculosis RGTB327
KEGG pathway mtg00660
Organism: Mycobacterium tuberculosis RGTB327 (Prokaryotes > Bacteria > Actinomycetota > Mycobacterium)
Derived from the reference map by orthology, which does not show that the pathway is active here.
Class: Metabolism > Carbohydrate metabolism

Isoleucine biosynthesis, pyruvate => 2-oxobutanoate (module M00535, partly present)
(1) Pyruvate => (R)-2-Methylmalate. Reaction R07399. No gene is listed for this step.
(2) (R)-2-Methylmalate <=> 2-Methylmaleate. (R)-2-Methylmalate <=> 2-Methylmaleate + H2O (R03896, EC 4.2.1.35). Catalysed by 3-isopropylmalate/(R)-2-methylmalate dehydratase large subunit: MRGA327_18375; 3-isopropylmalate/(R)-2-methylmalate dehydratase small subunit: leuD (MRGA327_18370).
(3) 2-Methylmaleate <=> D-erythro-3-Methylmalate. 2-Methylmaleate + H2O <=> D-erythro-3-Methylmalate (R03898, EC 4.2.1.35). Catalysed by 3-isopropylmalate/(R)-2-methylmalate dehydratase large subunit: MRGA327_18375; 3-isopropylmalate/(R)-2-methylmalate dehydratase small subunit: leuD.
(4) D-erythro-3-Methylmalate <=> 2-Oxobutanoate. 2-Oxobutanoate + CO2 + NADH + H+ <=> D-erythro-3-Methylmalate + NAD+ (R00994, EC 1.1.1.85). Catalysed by 3-isopropylmalate dehydrogenase: MRGA327_18410.

Further reactions
  Pyruvate => (S)-2-Acetolactate. (S)-2-Acetolactate + CO2 <=> 2 Pyruvate (R00226, EC 2.2.1.6). Catalysed by acetolactate synthase I/II/III large subunit: MRGA327_18465; acetolactate synthase I/III small subunit: ilvH (MRGA327_18460).
  Itaconate <=> Itaconyl-CoA. ATP + Itaconate + CoA <=> ADP + Orthophosphate + Itaconyl-CoA (R02404, EC 6.2.1.5). Catalysed by succinyl-CoA synthetase alpha subunit: MRGA327_05990; succinyl-CoA synthetase beta subunit: sucC (MRGA327_05985).
